A KEGG organism pathway
Organism: Rhizobium binae (Prokaryotes > Bacteria > Alphaproteobacteria > Rhizobium) (part 2 of 10)
Genes are placed on KEGG's reference pathway by orthology. The organism may not use every step.

Reaction sequence 7
Step 6: Precorrin 5 <=> Precorrin 6X. Precorrin 6X + Acetate + S-Adenosyl-L-homocysteine <=> Precorrin 5 + S-Adenosyl-L-methionine + H2O (R05219, EC 2.1.1.152). Catalysed by precorrin-6A synthase: J2J99_29220.
Step 7: Precorrin 6X <=> Precorrin 6Y. Precorrin 6Y + NADP+ <=> Precorrin 6X + NADPH + H+ (R05150, EC 1.3.1.54). Catalysed by precorrin-6A/cobalt-precorrin-6A reductase: J2J99_29195.
Step 8: Precorrin 6Y <=> Precorrin 8X. 2 S-Adenosyl-L-methionine + Precorrin 6Y <=> 2 S-Adenosyl-L-homocysteine + Precorrin 8X + CO2 (R05149, EC 2.1.1.132). Catalysed by precorrin-6B C5,15-methyltransferase / cobalt-precorrin-6B C5,C15-methyltransferase: cbiE (J2J99_29190).
Step 9: Precorrin 8X <=> Hydrogenobyrinate (R05177, EC 5.4.99.61). Catalysed by precorrin-8X/cobalt-precorrin-8 methylmutase: J2J99_29210.
Step 10: Hydrogenobyrinate <=> Hydrogenobyrinate a,c diamide. Hydrogenobyrinate + 2 L-Glutamine + 2 ATP + 2 H2O <=> Hydrogenobyrinate a,c diamide + 2 Orthophosphate + 2 L-Glutamate + 2 ADP (R05224, EC 6.3.5.9). Catalysed by cobyrinic acid a,c-diamide synthase: J2J99_12935.
Step 11: Hydrogenobyrinate a,c diamide <=> Cob(II)yrinate a,c diamide. Hydrogenobyrinate a,c diamide + Cobalt ion + ATP + H2O <=> Cob(II)yrinate a,c diamide + Orthophosphate + ADP + H+ (R05227, EC 6.6.1.2). Catalysed by cobaltochelatase CobN: cobN (J2J99_12975); cobaltochelatase CobS: cobS (J2J99_20250); cobaltochelatase CobT: cobT (J2J99_20245).

Reaction sequence 8
Step 1: 5-Phospho-alpha-D-ribose 1-diphosphate <=> 1-(5-Phospho-D-ribosyl)-ATP. 1-(5-Phospho-D-ribosyl)-ATP + Diphosphate <=> ATP + 5-Phospho-alpha-D-ribose 1-diphosphate (R01071, EC 2.4.2.17). Catalysed by ATP phosphoribosyltransferase: J2J99_04340; ATP phosphoribosyltransferase regulatory subunit: J2J99_04335.
Step 2: 1-(5-Phospho-D-ribosyl)-ATP <=> Phosphoribosyl-AMP. 1-(5-Phospho-D-ribosyl)-ATP + H2O <=> Phosphoribosyl-AMP + Diphosphate (R04035, EC 3.6.1.31). Catalysed by phosphoribosyl-ATP pyrophosphohydrolase: J2J99_00210.
Step 3: Phosphoribosyl-AMP <=> 5-(5-Phospho-D-ribosylaminoformimino)-1-(5-phosphoribosyl)-imidazole-4-carboxamide. Phosphoribosyl-AMP + H2O <=> 5-(5-Phospho-D-ribosylaminoformimino)-1-(5-phosphoribosyl)-imidazole-4-carboxamide (R04037, EC 3.5.4.19). Catalysed by phosphoribosyl-AMP cyclohydrolase: hisI (J2J99_11515).
Step 4: 5-(5-Phospho-D-ribosylaminoformimino)-1-(5-phosphoribosyl)-imidazole-4-carboxamide <=> N-(5'-Phospho-D-1'-ribulosylformimino)-5-amino-1-(5''-phospho-D-ribosyl)-4-imidazolecarboxamide (R04640, EC 5.3.1.16). Catalysed by phosphoribosylformimino-5-aminoimidazole carboxamide ribotide isomerase: hisA (J2J99_00220).
Step 5: N-(5'-Phospho-D-1'-ribulosylformimino)-5-amino-1-(5''-phospho-D-ribosyl)-4-imidazolecarboxamide <=> D-erythro-1-(Imidazol-4-yl)glycerol 3-phosphate. N-(5'-Phospho-D-1'-ribulosylformimino)-5-amino-1-(5''-phospho-D-ribosyl)-4-imidazolecarboxamide + L-Glutamine <=> D-erythro-1-(Imidazol-4-yl)glycerol 3-phosphate + 1-(5'-Phosphoribosyl)-5-amino-4-imidazolecarboxamide + L-Glutamate (R04558, EC 4.3.2.10). Catalysed by imidazole glycerol-phosphate synthase subunit HisF: hisF (J2J99_00215); imidazole glycerol-phosphate synthase subunit HisH: hisH (J2J99_00235).
Step 6: D-erythro-1-(Imidazol-4-yl)glycerol 3-phosphate <=> 3-(Imidazol-4-yl)-2-oxopropyl phosphate. D-erythro-1-(Imidazol-4-yl)glycerol 3-phosphate <=> 3-(Imidazol-4-yl)-2-oxopropyl phosphate + H2O (R03457, EC 4.2.1.19). Catalysed by imidazoleglycerol-phosphate dehydratase: hisB (J2J99_00245).
Step 7: 3-(Imidazol-4-yl)-2-oxopropyl phosphate <=> L-Histidinol phosphate. L-Histidinol phosphate + 2-Oxoglutarate <=> 3-(Imidazol-4-yl)-2-oxopropyl phosphate + L-Glutamate (R03243, EC 2.6.1.9). Catalysed by histidinol-phosphate aminotransferase: J2J99_07045, J2J99_20195, J2J99_21375.
Step 8: L-Histidinol phosphate <=> L-Histidinol. L-Histidinol phosphate + H2O <=> L-Histidinol + Orthophosphate (R03013, EC 3.1.3.15). Catalysed by histidinol-phosphatase: hisN (J2J99_18935).
Step 9: L-Histidinol <=> L-Histidinal. L-Histidinol + NAD+ <=> L-Histidinal + NADH + H+ (R03012, EC 1.1.1.23). Catalysed by histidinol dehydrogenase: hisD (J2J99_03065).
Step 10: L-Histidinal <=> L-Histidine. L-Histidinal + H2O + NAD+ <=> L-Histidine + NADH + H+ (R01163, EC 1.1.1.23). Catalysed by histidinol dehydrogenase: hisD.

Reaction sequence 9
Step 1: L-Aspartate <=> 4-Phospho-L-aspartate. ATP + L-Aspartate <=> ADP + 4-Phospho-L-aspartate (R00480, EC 2.7.2.4). Catalysed by aspartate kinase: J2J99_19920, J2J99_29790.
Step 2: 4-Phospho-L-aspartate <=> L-Aspartate 4-semialdehyde. L-Aspartate 4-semialdehyde + Orthophosphate + NADP+ <=> 4-Phospho-L-aspartate + NADPH + H+ (R02291, EC 1.2.1.11). Catalysed by aspartate-semialdehyde dehydrogenase: J2J99_21840, J2J99_29795.
Step 3: L-Aspartate 4-semialdehyde <=> (2S,4S)-4-Hydroxy-2,3,4,5-tetrahydrodipicolinate. L-Aspartate 4-semialdehyde + Pyruvate <=> (2S,4S)-4-Hydroxy-2,3,4,5-tetrahydrodipicolinate + H2O (R10147, EC 4.3.3.7). Catalysed by 4-hydroxy-tetrahydrodipicolinate synthase: J2J99_03225, J2J99_07155, J2J99_14690, J2J99_20555, J2J99_22840, J2J99_24350, J2J99_31010, J2J99_33085.
Step 4: (2S,4S)-4-Hydroxy-2,3,4,5-tetrahydrodipicolinate <=> 2,3,4,5-Tetrahydrodipicolinate. 2,3,4,5-Tetrahydrodipicolinate + NAD+ + H2O <=> (2S,4S)-4-Hydroxy-2,3,4,5-tetrahydrodipicolinate + NADH + H+ (R04198, EC 1.17.1.8). Catalysed by 4-hydroxy-tetrahydrodipicolinate reductase: J2J99_01065, J2J99_13810. Alternatively: 2,3,4,5-Tetrahydrodipicolinate + NADP+ + H2O <=> (2S,4S)-4-Hydroxy-2,3,4,5-tetrahydrodipicolinate + NADPH + H+ (R04199, EC 1.17.1.8). Catalysed by 4-hydroxy-tetrahydrodipicolinate reductase: J2J99_01065, J2J99_13810.
Step 5: 2,3,4,5-Tetrahydrodipicolinate <=> N-Succinyl-2-L-amino-6-oxoheptanedioate. Succinyl-CoA + 2,3,4,5-Tetrahydrodipicolinate + H2O <=> CoA + N-Succinyl-2-L-amino-6-oxoheptanedioate (R04365, EC 2.3.1.117). Catalysed by 2,3,4,5-tetrahydropyridine-2,6-dicarboxylate N-succinyltransferase: dapD (J2J99_02305).
Step 6: N-Succinyl-2-L-amino-6-oxoheptanedioate <=> N-Succinyl-LL-2,6-diaminoheptanedioate. N-Succinyl-LL-2,6-diaminoheptanedioate + 2-Oxoglutarate <=> N-Succinyl-2-L-amino-6-oxoheptanedioate + L-Glutamate (R04475, EC 2.6.1.17). Catalysed by acetylornithine/N-succinyldiaminopimelate aminotransferase: J2J99_02735.
Step 7: N-Succinyl-LL-2,6-diaminoheptanedioate <=> LL-2,6-Diaminoheptanedioate. N-Succinyl-LL-2,6-diaminoheptanedioate + H2O <=> Succinate + LL-2,6-Diaminoheptanedioate (R02734, EC 3.5.1.18). Catalysed by succinyl-diaminopimelate desuccinylase: dapE (J2J99_02300).
Step 8: LL-2,6-Diaminoheptanedioate <=> meso-2,6-Diaminoheptanedioate (R02735, EC 5.1.1.7). Catalysed by diaminopimelate epimerase: J2J99_21070.
Step 9: meso-2,6-Diaminoheptanedioate <=> L-Lysine. meso-2,6-Diaminoheptanedioate <=> L-Lysine + CO2 (R00451, EC 4.1.1.20). Catalysed by diaminopimelate decarboxylase: lysA (J2J99_20130).

Reaction sequence 10
Step 1: D-Glyceraldehyde 3-phosphate + Pyruvate <=> 1-Deoxy-D-xylulose 5-phosphate. Pyruvate + D-Glyceraldehyde 3-phosphate <=> 1-Deoxy-D-xylulose 5-phosphate + CO2 (R05636, EC 2.2.1.7). Catalysed by 1-deoxy-D-xylulose-5-phosphate synthase: dxs (J2J99_04825).
Step 2: 1-Deoxy-D-xylulose 5-phosphate <=> 2-C-Methyl-D-erythritol 4-phosphate. 2-C-Methyl-D-erythritol 4-phosphate + NADP+ <=> 1-Deoxy-D-xylulose 5-phosphate + NADPH + H+ (R05688, EC 1.1.1.267). Catalysed by 1-deoxy-D-xylulose-5-phosphate reductoisomerase: J2J99_20355.
Step 3: 2-C-Methyl-D-erythritol 4-phosphate <=> 4-(Cytidine 5'-diphospho)-2-C-methyl-D-erythritol. 2-C-Methyl-D-erythritol 4-phosphate + CTP <=> 4-(Cytidine 5'-diphospho)-2-C-methyl-D-erythritol + Diphosphate (R05633, EC 2.7.7.60). Catalysed by 2-C-methyl-D-erythritol 4-phosphate cytidylyltransferase / 2-C-methyl-D-erythritol 2,4-cyclodiphosphate synthase: J2J99_10170.
Step 4: 4-(Cytidine 5'-diphospho)-2-C-methyl-D-erythritol <=> 2-Phospho-4-(cytidine 5'-diphospho)-2-C-methyl-D-erythritol. 4-(Cytidine 5'-diphospho)-2-C-methyl-D-erythritol + ATP <=> 2-Phospho-4-(cytidine 5'-diphospho)-2-C-methyl-D-erythritol + ADP (R05634, EC 2.7.1.148). Catalysed by 4-diphosphocytidyl-2-C-methyl-D-erythritol kinase: J2J99_04615.
Step 5: 2-Phospho-4-(cytidine 5'-diphospho)-2-C-methyl-D-erythritol <=> 2-C-Methyl-D-erythritol 2,4-cyclodiphosphate. 2-Phospho-4-(cytidine 5'-diphospho)-2-C-methyl-D-erythritol <=> 2-C-Methyl-D-erythritol 2,4-cyclodiphosphate + CMP (R05637, EC 4.6.1.12). Catalysed by 2-C-methyl-D-erythritol 4-phosphate cytidylyltransferase / 2-C-methyl-D-erythritol 2,4-cyclodiphosphate synthase: J2J99_10170.
Step 6: 2-C-Methyl-D-erythritol 2,4-cyclodiphosphate <=> 1-Hydroxy-2-methyl-2-butenyl 4-diphosphate. 2-C-Methyl-D-erythritol 2,4-cyclodiphosphate + 2 Reduced ferredoxin <=> 1-Hydroxy-2-methyl-2-butenyl 4-diphosphate + H2O + 2 Oxidized ferredoxin (R08689, EC 1.17.7.1). Catalysed by (E)-4-hydroxy-3-methylbut-2-enyl-diphosphate synthase: ispG (J2J99_21370). Alternatively: 1-Hydroxy-2-methyl-2-butenyl 4-diphosphate + H2O + Oxidized flavodoxin <=> 2-C-Methyl-D-erythritol 2,4-cyclodiphosphate + Reduced flavodoxin (R10859, EC 1.17.7.3). Catalysed by (E)-4-hydroxy-3-methylbut-2-enyl-diphosphate synthase: ispG.
Step 7: 1-Hydroxy-2-methyl-2-butenyl 4-diphosphate <=> Isopentenyl diphosphate. 1-Hydroxy-2-methyl-2-butenyl 4-diphosphate + 2 Reduced ferredoxin + 2 H+ <=> Isopentenyl diphosphate + 2 Oxidized ferredoxin + H2O (R05884, EC 1.17.7.4). Catalysed by 4-hydroxy-3-methylbut-2-en-1-yl diphosphate reductase: ispH (J2J99_05060).
Step 8: Isopentenyl diphosphate <=> Dimethylallyl diphosphate (R01123, EC 5.3.3.2). Catalysed by isopentenyl-diphosphate Delta-isomerase: J2J99_29455.

Reaction sequence 11
Step 1: ADP <=> dADP. dADP + Thioredoxin disulfide + H2O <=> Thioredoxin + ADP (R02017, EC 1.17.4.1). Catalysed by ribonucleoside-diphosphate reductase alpha chain: J2J99_09065, nrdE (J2J99_19695); ribonucleoside-diphosphate reductase beta chain: nrdF (J2J99_19690).
Step 2: dADP <=> dATP. ATP + dADP <=> ADP + dATP (R01137, EC 2.7.4.6). Catalysed by nucleoside-diphosphate kinase: ndk (J2J99_07565).
Step 3: New starting compound: GDP <=> dGDP. dGDP + Thioredoxin disulfide + H2O <=> GDP + Thioredoxin (R02019, EC 1.17.4.1). Catalysed by ribonucleoside-diphosphate reductase alpha chain: J2J99_09065, nrdE; ribonucleoside-diphosphate reductase beta chain: nrdF.
Step 4: dGDP <=> dGTP. ATP + dGDP <=> ADP + dGTP (R01857, EC 2.7.4.6). Catalysed by nucleoside-diphosphate kinase: ndk.
Step 5: New starting compound: CDP <=> dCDP. dCDP + Thioredoxin disulfide + H2O <=> Thioredoxin + CDP (R02024, EC 1.17.4.1). Catalysed by ribonucleoside-diphosphate reductase alpha chain: J2J99_09065, nrdE; ribonucleoside-diphosphate reductase beta chain: nrdF.
Step 6: dCDP <=> dCTP. ATP + dCDP <=> ADP + dCTP (R02326, EC 2.7.4.6). Catalysed by nucleoside-diphosphate kinase: ndk.
Step 7: New starting compound: UDP <=> dUDP. dUDP + Thioredoxin disulfide + H2O <=> Thioredoxin + UDP (R02018, EC 1.17.4.1). Catalysed by ribonucleoside-diphosphate reductase alpha chain: J2J99_09065, nrdE; ribonucleoside-diphosphate reductase beta chain: nrdF.
Step 8: dUDP <=> dUTP. ATP + dUDP <=> ADP + dUTP (R02331, EC 2.7.4.6). Catalysed by nucleoside-diphosphate kinase: ndk.

Reaction sequence 12
Step 1: GTP <=> Formamidopyrimidine nucleoside triphosphate. Reaction R00428 (folE), as in step 1 of reaction sequence 2.
Step 2: Formamidopyrimidine nucleoside triphosphate <=> 2,5-Diaminopyrimidine nucleoside triphosphate. Reaction R05046 (folE), as in step 2 of reaction sequence 2.
Step 3: 2,5-Diaminopyrimidine nucleoside triphosphate <=> 2,5-Diamino-6-(5'-triphosphoryl-3',4'-trihydroxy-2'-oxopentyl)-amino-4-oxopyrimidine. Reaction R05048 (folE), as in step 3 of reaction sequence 2.
Step 4: 2,5-Diamino-6-(5'-triphosphoryl-3',4'-trihydroxy-2'-oxopentyl)-amino-4-oxopyrimidine <=> 7,8-Dihydroneopterin 3'-triphosphate. Reaction R04639 (folE), as in step 4 of reaction sequence 2.
Step 5: 7,8-Dihydroneopterin 3'-triphosphate <=> 6-Carboxy-5,6,7,8-tetrahydropterin. 7,8-Dihydroneopterin 3'-triphosphate + H2O <=> 6-Carboxy-5,6,7,8-tetrahydropterin + Acetaldehyde + Triphosphate (R09959, EC 4.1.2.50). Catalysed by 6-pyruvoyltetrahydropterin/6-carboxytetrahydropterin synthase: queD (J2J99_19675).
Step 6: 6-Carboxy-5,6,7,8-tetrahydropterin <=> 7-Carboxy-7-carbaguanine. 6-Carboxy-5,6,7,8-tetrahydropterin <=> 7-Carboxy-7-carbaguanine + Ammonia (R10002, EC 4.3.99.3). Catalysed by 7-carboxy-7-deazaguanine synthase: queE (J2J99_19680).
Step 7: 7-Carboxy-7-carbaguanine <=> 7-Cyano-7-carbaguanine. 2 ATP + Ammonia + 7-Carboxy-7-carbaguanine <=> 2 AMP + 2 Diphosphate + 7-Cyano-7-carbaguanine (R09978, EC 6.3.4.20). Catalysed by 7-cyano-7-deazaguanine synthase: queC (J2J99_19670).
Step 8: 7-Cyano-7-carbaguanine <=> 7-Aminomethyl-7-carbaguanine. 7-Aminomethyl-7-carbaguanine + 2 NADP+ <=> 7-Cyano-7-carbaguanine + 2 NADPH + 2 H+ (R07605, EC 1.7.1.13). Catalysed by 7-cyano-7-deazaguanine reductase: queF (J2J99_16100).

Reaction sequence 13
Step 1: Phosphoenolpyruvate + D-Erythrose 4-phosphate <=> 2-Dehydro-3-deoxy-D-arabino-heptonate 7-phosphate. Phosphoenolpyruvate + D-Erythrose 4-phosphate + H2O <=> 2-Dehydro-3-deoxy-D-arabino-heptonate 7-phosphate + Orthophosphate (R01826, EC 2.5.1.54). Catalysed by 3-deoxy-7-phosphoheptulonate synthase: J2J99_12310, J2J99_12345.
Step 2: 2-Dehydro-3-deoxy-D-arabino-heptonate 7-phosphate <=> 3-Dehydroquinate. 2-Dehydro-3-deoxy-D-arabino-heptonate 7-phosphate <=> 3-Dehydroquinate + Orthophosphate (R03083, EC 4.2.3.4). Catalysed by 3-dehydroquinate synthase: J2J99_20270.
Step 3: 3-Dehydroquinate <=> 3-Dehydroshikimate. 3-Dehydroquinate <=> 3-Dehydroshikimate + H2O (R03084, EC 4.2.1.10). Catalysed by 3-dehydroquinate dehydratase II: aroQ (J2J99_09700), aroQ (J2J99_09975).
Step 4: 3-Dehydroshikimate <=> Shikimate. Shikimate + NADP+ <=> 3-Dehydroshikimate + NADPH + H+ (R02413, EC 1.1.1.25). Catalysed by shikimate dehydrogenase: J2J99_00020.
Step 5: Shikimate <=> Shikimate 3-phosphate. ATP + Shikimate <=> ADP + Shikimate 3-phosphate (R02412, EC 2.7.1.71). Catalysed by shikimate kinase: J2J99_20275.
Step 6: Shikimate 3-phosphate <=> 5-O-(1-Carboxyvinyl)-3-phosphoshikimate. Phosphoenolpyruvate + Shikimate 3-phosphate <=> Orthophosphate + 5-O-(1-Carboxyvinyl)-3-phosphoshikimate (R03460, EC 2.5.1.19). Catalysed by 3-phosphoshikimate 1-carboxyvinyltransferase: J2J99_04685.
Step 7: 5-O-(1-Carboxyvinyl)-3-phosphoshikimate <=> Chorismate. 5-O-(1-Carboxyvinyl)-3-phosphoshikimate <=> Chorismate + Orthophosphate (R01714, EC 4.2.3.5). Catalysed by chorismate synthase: aroC (J2J99_04925).

Reaction sequence 14
Step 1: D-Fructose 6-phosphate <=> D-Glucosamine 6-phosphate. L-Glutamine + D-Fructose 6-phosphate <=> L-Glutamate + D-Glucosamine 6-phosphate (R00768, EC 2.6.1.16). Catalysed by glutamine---fructose-6-phosphate transaminase (isomerizing): glmS (J2J99_11000), J2J99_21510, glmS (J2J99_30195), glmS (J2J99_32225).
Step 2: D-Glucosamine 6-phosphate <=> alpha-D-Glucosamine 1-phosphate. alpha-D-Glucosamine 1-phosphate <=> D-Glucosamine 6-phosphate (R02060, EC 5.4.2.10). Catalysed by phosphoglucosamine mutase: J2J99_18320.
Step 3: alpha-D-Glucosamine 1-phosphate <=> N-Acetyl-alpha-D-glucosamine 1-phosphate. Acetyl-CoA + alpha-D-Glucosamine 1-phosphate <=> CoA + N-Acetyl-alpha-D-glucosamine 1-phosphate (R05332, EC 2.3.1.157). Catalysed by bifunctional UDP-N-acetylglucosamine pyrophosphorylase / glucosamine-1-phosphate N-acetyltransferase: glmU (J2J99_10995).
Step 4: N-Acetyl-alpha-D-glucosamine 1-phosphate <=> UDP-N-acetyl-alpha-D-glucosamine. UTP + N-Acetyl-alpha-D-glucosamine 1-phosphate <=> Diphosphate + UDP-N-acetyl-alpha-D-glucosamine (R00416, EC 2.7.7.23). Catalysed by bifunctional UDP-N-acetylglucosamine pyrophosphorylase / glucosamine-1-phosphate N-acetyltransferase: glmU.
Step 5: UDP-N-acetyl-alpha-D-glucosamine <=> UDP-N-acetyl-3-(1-carboxyvinyl)-D-glucosamine. Phosphoenolpyruvate + UDP-N-acetyl-alpha-D-glucosamine <=> UDP-N-acetyl-3-(1-carboxyvinyl)-D-glucosamine + Orthophosphate (R00660, EC 2.5.1.7). Catalysed by UDP-N-acetylglucosamine 1-carboxyvinyltransferase: murA (J2J99_03055).
Step 6: UDP-N-acetyl-3-(1-carboxyvinyl)-D-glucosamine <=> UDP-N-acetylmuramate. UDP-N-acetylmuramate + NAD+ <=> UDP-N-acetyl-3-(1-carboxyvinyl)-D-glucosamine + NADH + H+ (R03191, EC 1.3.1.98). Catalysed by UDP-N-acetylmuramate dehydrogenase: murB (J2J99_14990). Alternatively: UDP-N-acetylmuramate + NADP+ <=> UDP-N-acetyl-3-(1-carboxyvinyl)-D-glucosamine + NADPH + H+ (R03192, EC 1.3.1.98). Catalysed by UDP-N-acetylmuramate dehydrogenase: murB.

Reaction sequence 15
Step 1: Chorismate <=> Anthranilate. Chorismate + Ammonia <=> Anthranilate + Pyruvate + H2O (R00985, EC 4.1.3.27). Catalysed by anthranilate synthase: J2J99_16120. Alternatively: Chorismate + L-Glutamine <=> Anthranilate + Pyruvate + L-Glutamate (R00986, EC 4.1.3.27). Catalysed by anthranilate synthase: J2J99_16120.
Step 2: Anthranilate <=> N-(5-Phospho-D-ribosyl)anthranilate. N-(5-Phospho-D-ribosyl)anthranilate + Diphosphate <=> Anthranilate + 5-Phospho-alpha-D-ribose 1-diphosphate (R01073, EC 2.4.2.18). Catalysed by anthranilate phosphoribosyltransferase: trpD (J2J99_11370).
Step 3: N-(5-Phospho-D-ribosyl)anthranilate <=> 1-(2-Carboxyphenylamino)-1-deoxy-D-ribulose 5-phosphate (R03509, EC 5.3.1.24). Catalysed by phosphoribosylanthranilate isomerase: J2J99_00105.
Step 4: 1-(2-Carboxyphenylamino)-1-deoxy-D-ribulose 5-phosphate <=> Indoleglycerol phosphate. 1-(2-Carboxyphenylamino)-1-deoxy-D-ribulose 5-phosphate <=> Indoleglycerol phosphate + CO2 + H2O (R03508, EC 4.1.1.48). Catalysed by indole-3-glycerol phosphate synthase: trpC (J2J99_11375).
Step 5: Indoleglycerol phosphate <=> L-Tryptophan. L-Serine + Indoleglycerol phosphate <=> L-Tryptophan + D-Glyceraldehyde 3-phosphate + H2O (R02722, EC 4.2.1.20). Catalysed by tryptophan synthase alpha chain: trpA (J2J99_00115); tryptophan synthase beta chain: trpB (J2J99_00110).

Reaction sequence 16
Step 1: L-Glutamate <=> N-Acetyl-L-glutamate. Acetyl-CoA + L-Glutamate <=> CoA + N-Acetyl-L-glutamate (R00259, EC 2.3.1.1). Catalysed by glutamate N-acetyltransferase / amino-acid N-acetyltransferase: argJ (J2J99_19975).
Step 2: N-Acetyl-L-glutamate <=> N-Acetyl-L-glutamate 5-phosphate. ATP + N-Acetyl-L-glutamate <=> ADP + N-Acetyl-L-glutamate 5-phosphate (R02649, EC 2.7.2.8). Catalysed by acetylglutamate kinase: argB (J2J99_02355).
Step 3: N-Acetyl-L-glutamate 5-phosphate <=> N-Acetyl-L-glutamate 5-semialdehyde. N-Acetyl-L-glutamate 5-semialdehyde + Orthophosphate + NADP+ <=> N-Acetyl-L-glutamate 5-phosphate + NADPH + H+ (R03443, EC 1.2.1.38). Catalysed by N-acetyl-gamma-glutamyl-phosphate reductase: argC (J2J99_08055).
Step 4: N-Acetyl-L-glutamate 5-semialdehyde <=> N-Acetylornithine. N-Acetylornithine + 2-Oxoglutarate <=> N-Acetyl-L-glutamate 5-semialdehyde + L-Glutamate (R02283, EC 2.6.1.11). Catalysed by acetylornithine/N-succinyldiaminopimelate aminotransferase: J2J99_02735.
Step 5: N-Acetylornithine <=> L-Ornithine. N-Acetylornithine + H2O <=> Acetate + L-Ornithine (R00669, EC 3.5.1.16). Catalysed by acetylornithine deacetylase: argE (J2J99_23840). Alternatively: N-Acetylornithine + L-Glutamate <=> L-Ornithine + N-Acetyl-L-glutamate (R02282, EC 2.3.1.35). Catalysed by glutamate N-acetyltransferase / amino-acid N-acetyltransferase: argJ.

Reaction sequence 17
Step 1: Uracil <=> 5,6-Dihydrouracil. 5,6-Dihydrouracil + NAD+ <=> Uracil + NADH + H+ (R00977, EC 1.3.1.1). Catalysed by dihydropyrimidine dehydrogenase (NAD+) subunit PreT: J2J99_17130; dihydropyrimidine dehydrogenase (NAD+) subunit PreA: preA (J2J99_17135).
Step 2: 5,6-Dihydrouracil <=> 3-Ureidopropionate. 5,6-Dihydrouracil + H2O <=> 3-Ureidopropionate (R02269, EC 3.5.2.2). Catalysed by dihydropyrimidinase: hydA (J2J99_17215).
Step 3: 3-Ureidopropionate <=> beta-Alanine. 3-Ureidopropionate + H2O <=> beta-Alanine + CO2 + Ammonia (R00905, EC 3.5.1.6). Catalysed by beta-ureidopropionase / N-carbamoyl-L-amino-acid hydrolase: J2J99_01950, J2J99_11245, J2J99_17205.
Step 4: New starting compound: Thymine <=> (R)-5,6-Dihydrothymine. (R)-5,6-Dihydrothymine + NAD+ <=> Thymine + NADH + H+ (R11026, EC 1.3.1.1). Catalysed by dihydropyrimidine dehydrogenase (NAD+) subunit PreT: J2J99_17130; dihydropyrimidine dehydrogenase (NAD+) subunit PreA: preA.
Step 5: (R)-5,6-Dihydrothymine <=> (R)-3-Ureidoisobutyrate. (R)-5,6-Dihydrothymine + H2O <=> (R)-3-Ureidoisobutyrate (R03055, EC 3.5.2.2). Catalysed by dihydropyrimidinase: hydA.
Step 6: (R)-3-Ureidoisobutyrate <=> (R)-3-Amino-2-methylpropanoate. (R)-3-Ureidoisobutyrate + H2O <=> (R)-3-Amino-2-methylpropanoate + CO2 + Ammonia (R04666, EC 3.5.1.6). Catalysed by beta-ureidopropionase / N-carbamoyl-L-amino-acid hydrolase: J2J99_01950, J2J99_11245, J2J99_17205.

Reaction sequence 18
Step 1: Acetyl-CoA + Oxaloacetate <=> Citrate. Reaction R00351 (gltA, J2J99_11410, J2J99_11415), as in step 1 of reaction sequence 4.
Step 2: Citrate <=> cis-Aconitate. Reaction R01325 (acnA), as in step 2 of reaction sequence 4.
Step 3: cis-Aconitate <=> Isocitrate. Reaction R01900 (acnA), as in step 2 of reaction sequence 4.
Step 4: Isocitrate <=> Glyoxylate. Isocitrate <=> Succinate + Glyoxylate (R00479, EC 4.1.3.1). Catalysed by isocitrate/methylisocitrate lyase: aceA (J2J99_03765).
Step 5: Acetyl-CoA + Glyoxylate <=> (S)-Malate. (S)-Malate + CoA <=> Acetyl-CoA + H2O + Glyoxylate (R00472, EC 2.3.3.9). Catalysed by malate synthase: J2J99_00270.
Step 6: (S)-Malate <=> Oxaloacetate. Reaction R00342 (mdh), as in step 10 of reaction sequence 4.

Reaction sequence 19
Step 1: Glycerone phosphate <=> D-Glyceraldehyde 3-phosphate. D-Glyceraldehyde 3-phosphate <=> Glycerone phosphate (R01015, EC 5.3.1.1). Catalysed by triosephosphate isomerase (TIM): J2J99_11430.
Step 2: D-Glyceraldehyde 3-phosphate <=> 3-Phospho-D-glyceroyl phosphate. D-Glyceraldehyde 3-phosphate + Orthophosphate + NAD+ <=> 3-Phospho-D-glyceroyl phosphate + NADH + H+ (R01061, EC 1.2.1.12). Catalysed by glyceraldehyde 3-phosphate dehydrogenase (phosphorylating): gap (J2J99_18530).
Step 3: 3-Phospho-D-glyceroyl phosphate <=> 3-Phospho-D-glycerate. ATP + 3-Phospho-D-glycerate <=> ADP + 3-Phospho-D-glyceroyl phosphate (R01512, EC 2.7.2.3). Catalysed by phosphoglycerate kinase: J2J99_18550.
Step 4: 3-Phospho-D-glycerate <=> 2-Phospho-D-glycerate. 2-Phospho-D-glycerate <=> 3-Phospho-D-glycerate (R01518, EC 5.4.2.11). Catalysed by 2,3-bisphosphoglycerate-dependent phosphoglycerate mutase: J2J99_01060, J2J99_12270.
Step 5: 2-Phospho-D-glycerate <=> Phosphoenolpyruvate. 2-Phospho-D-glycerate <=> Phosphoenolpyruvate + H2O (R00658, EC 4.2.1.11). Catalysed by enolase 1/2/3: eno (J2J99_10105).
Step 6: Phosphoenolpyruvate <=> Pyruvate. ATP + Pyruvate <=> ADP + Phosphoenolpyruvate (R00200, EC 2.7.1.40). Catalysed by pyruvate kinase: pyk (J2J99_18780).

Reaction sequence 20
Step 1: L-Aspartate <=> 4-Phospho-L-aspartate. Reaction R00480 (J2J99_19920, J2J99_29790), as in step 1 of reaction sequence 9.
Step 2: 4-Phospho-L-aspartate <=> L-Aspartate 4-semialdehyde. Reaction R02291 (J2J99_21840, J2J99_29795), as in step 2 of reaction sequence 9.
Step 3: L-Aspartate 4-semialdehyde <=> L-Homoserine. L-Homoserine + NAD+ <=> L-Aspartate 4-semialdehyde + NADH + H+ (R01773, EC 1.1.1.3). Catalysed by homoserine dehydrogenase: J2J99_09735. Alternatively: L-Homoserine + NADP+ <=> L-Aspartate 4-semialdehyde + NADPH + H+ (R01775, EC 1.1.1.3). Catalysed by homoserine dehydrogenase: J2J99_09735.
Step 4: L-Homoserine <=> O-Phospho-L-homoserine. ATP + L-Homoserine <=> ADP + O-Phospho-L-homoserine (R01771, EC 2.7.1.39). Catalysed by homoserine kinase type II: J2J99_05065.
Step 5: O-Phospho-L-homoserine <=> L-Threonine. O-Phospho-L-homoserine + H2O <=> L-Threonine + Orthophosphate (R01466, EC 4.2.3.1). Catalysed by threonine synthase: J2J99_05150.

Reaction sequence 21
Step 1: D-Glucose 1-phosphate <=> ADP-glucose. ATP + D-Glucose 1-phosphate <=> Diphosphate + ADP-glucose (R00948, EC 2.7.7.27). Catalysed by glucose-1-phosphate adenylyltransferase: glgC (J2J99_19065).
Step 2: ADP-glucose <=> Amylose. ADP-glucose + Amylose <=> ADP + Amylose (R02421, EC 2.4.1.21). Catalysed by starch synthase: glgA (J2J99_19070).
Step 3: Amylose <=> Starch (R02110, EC 2.4.1.18). Catalysed by 1,4-alpha-glucan branching enzyme: glgB (J2J99_24145).
Step 4: Starch <=> Maltodextrin. Starch + n H2O <=> (n+1) Maltodextrin (R11261, EC 3.2.1.68). Catalysed by isoamylase: glgX (J2J99_27720).
Step 5: Maltodextrin <=> 1-alpha-D-[(1->4)-alpha-D-Glucosyl](n-1)-alpha-D-glucopyranoside (R01824, EC 5.4.99.15). Catalysed by (1->4)-alpha-D-glucan 1-alpha-D-glucosylmutase: treY (J2J99_26980).
Step 6: 1-alpha-D-[(1->4)-alpha-D-Glucosyl](n-1)-alpha-D-glucopyranoside <=> alpha,alpha-Trehalose. 1-alpha-D-[(1->4)-alpha-D-Glucosyl](n-1)-alpha-D-glucopyranoside + H2O <=> alpha,alpha-Trehalose + Maltodextrin (R11256, EC 3.2.1.141). Catalysed by maltooligosyltrehalose trehalohydrolase: treZ (J2J99_17140), treZ (J2J99_24210).

Reaction sequence 22
Step 1: UDP <=> dUDP. Reaction R02018 (J2J99_09065, nrdE, nrdF), as in step 7 of reaction sequence 11.
Step 2: dUDP <=> dUTP. Reaction R02331 (ndk), as in step 8 of reaction sequence 11.
Step 3: dUTP <=> dUMP. dUTP + H2O <=> dUMP + Diphosphate (R02100, EC 3.6.1.23). Catalysed by dUTP diphosphatase: dut (J2J99_01855).
Step 4: dUMP <=> dTMP. dUMP + 5,10-Methylenetetrahydrofolate <=> Dihydrofolate + dTMP (R02101, EC 2.1.1.45). Catalysed by thymidylate synthase: J2J99_14735.
Step 5: dTMP <=> dTDP. ATP + dTMP <=> ADP + dTDP (R02094, EC 2.7.4.9). Catalysed by dTMP kinase: J2J99_11295.
Step 6: dTDP <=> dTTP. ATP + dTDP <=> ADP + dTTP (R02093, EC 2.7.4.6). Catalysed by nucleoside-diphosphate kinase: ndk.

Reaction sequence 23 (genes listed for only part of it)
Step 1: AMP <=> IMP. Reaction R00181. No gene is listed for this step.
Step 2: IMP <=> Inosine. IMP + H2O <=> Inosine + Orthophosphate (R01126, EC 3.1.3.5). Catalysed by 5'/3'-nucleotidase: surE (J2J99_09485); 5'-nucleotidase / UDP-sugar diphosphatase: J2J99_18850.
Step 3: From the substrate of step 1: AMP <=> Adenosine. AMP + H2O <=> Adenosine + Orthophosphate (R00183, EC 3.1.3.5). Catalysed by 5'/3'-nucleotidase: surE; 5'-nucleotidase / UDP-sugar diphosphatase: J2J99_18850.
Step 4: Adenosine <=> Inosine. Adenosine + H2O <=> Inosine + Ammonia (R01560, EC 3.5.4.4). Catalysed by adenosine deaminase: J2J99_01205; purine-nucleoside/S-methyl-5'-thioadenosine phosphorylase / adenosine deaminase: pgeF (J2J99_15840).
Step 5: Inosine <=> Hypoxanthine. Inosine + Orthophosphate <=> Hypoxanthine + alpha-D-Ribose 1-phosphate (R01863, EC 2.4.2.1). Catalysed by purine-nucleoside phosphorylase: J2J99_01180; purine-nucleoside/S-methyl-5'-thioadenosine phosphorylase / adenosine deaminase: pgeF.
Step 6: Hypoxanthine <=> Xanthine. Hypoxanthine + NAD+ + H2O <=> Xanthine + NADH + H+ (R01768, EC 1.17.1.4). Catalysed by xanthine dehydrogenase small subunit: xdhA (J2J99_16355); xanthine dehydrogenase large subunit: xdhB (J2J99_16360).
Step 7: Xanthine <=> Urate. Xanthine + NAD+ + H2O <=> Urate + NADH + H+ (R02103, EC 1.17.1.4). Catalysed by xanthine dehydrogenase small subunit: xdhA; xanthine dehydrogenase large subunit: xdhB.

Reaction sequence 24
Step 1: IMP <=> Xanthosine 5'-phosphate. IMP + NAD+ + H2O <=> Xanthosine 5'-phosphate + NADH + H+ (R01130, EC 1.1.1.205). Catalysed by IMP dehydrogenase: guaB (J2J99_04190).
Step 2: Xanthosine 5'-phosphate <=> GMP. ATP + Xanthosine 5'-phosphate + Ammonia <=> AMP + Diphosphate + GMP (R01230, EC 6.3.5.2). Catalysed by GMP synthase (glutamine-hydrolysing): guaA (J2J99_01690), J2J99_20800. Alternatively: ATP + Xanthosine 5'-phosphate + L-Glutamine + H2O <=> AMP + Diphosphate + GMP + L-Glutamate (R01231, EC 6.3.5.2). Catalysed by GMP synthase (glutamine-hydrolysing): guaA, J2J99_20800.
Step 3: GMP <=> GDP. ATP + GMP <=> ADP + GDP (R00332, EC 2.7.4.8). Catalysed by guanylate kinase: gmk (J2J99_07475).

This pathway is Metabolic pathways - Rhizobium binae.
KEGG pathway rbq01100
